Synthesis and degradation of ketone bodies in Firmicutes bacterium CAG:103 (metagenomic species pangenome msp_0654)
Subsystem of Gut microbiome atlas model msp_0654, a genome-scale metabolic model of Firmicutes bacterium CAG:103 (metagenomic species pangenome msp_0654). It holds 3 reactions.
The model file names no subsystems; reactions are grouped by the subsystem or pathway that their identifiers have in BiGG, VMH, KEGG or MetaCyc, so a group may be only a fragment of its pathway.

1. (S)-3-Hydroxy-3-methylglutaryl-CoA acetoacetate-lyase, EC 4.1.3.4
   HMG-CoA <-> Acetyl-CoA + Acetoacetate  (cytosol)

2. Succinyl-CoA:3-oxo-acid CoA-transferase, EC 2.8.3.5
   Succinyl-CoA + Acetoacetate <-> Succinate + Acetoacetyl-CoA  (cytosol)

3. (R)-3-Hydroxybutanoate:NAD+ oxidoreductase, EC 1.1.1.30
   NAD + (R)-3-Hydroxybutanoate <-> NADH + H+ + Acetoacetate  (cytosol)